AGORA2 Streptococcus mutans OMZ175: NAD metabolism
Organism: Streptococcus mutans OMZ175
14 reactions and 16 genes.

reaction | equation | compartment | EC | gene rule | PMID
NAD Kinase | ATP + NAD+ → ADP + H+ + NADP+ | cytosol | 2.7.1.23 | SMU109_RS03495 | -
NAD kinase (dTTP) | dTTP + NAD+ → dTDP + H+ + NADP+ | cytosol | 2.7.1.23 | SMU109_RS03495 | -
nicotinamide-nucleotide adenylyltransferase | ATP + H+ + NMN → NAD+ + Diphosphate | cytosol | 2.7.7.1, 2.7.7.18 | SMU109_RS06410 | -
NMN phosphatase | ADP + H+ + NMN → ATP + N-Ribosylnicotinamide | cytosol | 3.1.3.2 | SMU109_RS06715 | -
Purine-Nucleoside Phosphorylase | phosphate + N-Ribosylnicotinamide ⇌ H+ + Nicotinamide + alpha-D-Ribose 1-phosphate | cytosol | 2.4.2.-, 2.4.2.1 | (SMU109_RS02650 or SMU109_RS02660) or SMU109_RS02660 or (WP_002270657.1 or deoD [WP_002263215.1] or WP_002270361.1) | -
nicotinamidase | H2O + Nicotinamide → Nicotinate + Ammonium | cytosol | 3.5.1.19 | SMU109_RS06345 | -
NAPRTase | H+ + Nicotinate + 5-Phospho-alpha-D-ribose 1-diphosphate → Nicotinate D-ribonucleotide + Diphosphate | cytosol | 2.4.2.11 | WP_002270893.1 or SMU109_RS00320 | -
Nicotinate-Nucleotide Adenylyltransferase | ATP + H+ + Nicotinate D-ribonucleotide → Deamino-NAD+ + Diphosphate | cytosol | 2.7.7.1, 2.7.7.18 | 857099.3.651_4.peg | -
NAD synthase (nh3) | ATP + Deamino-NAD+ + Ammonium → AMP + H+ + NAD+ + Diphosphate | cytosol | 6.3.1.5, 6.3.5.1 | 857099.3.1900.peg | -
NAD Synthase (Glutamine-Hydrolysing) | ATP + Deamino-NAD+ + L-glutamine + H2O → AMP + L-glutamate + H+ + NAD+ + Diphosphate | cytosol | 6.3.5.1 | WP_002270110.1 | -
Nicotinate-nucleotide dimethylbenzimidazole phosphoribosyltransferase | 5,6-Dimethylbenzimidazole + Nicotinate D-ribonucleotide → N1-(5-Phospho-alpha-D-ribosyl)-5,6-dimethylbenzimidazole + H+ + Nicotinate | cytosol | 2.4.2.21 | - | -
nucleotide phosphatase | H+ + Nicotinate + alpha-D-Ribose 1-phosphate ⇌ Nicotinate D-ribonucleoside + phosphate | cytosol | 2.4.2.1 | (SMU109_RS02650 or SMU109_RS02660) or (deoD [WP_002263215.1] or WP_002270361.1 or WP_002270657.1) | -
Nicotinate D-Ribonucleotide Phosphohydrolase | H2O + Nicotinate D-ribonucleotide → Nicotinate D-ribonucleoside + phosphate | cytosol | 3.1.3.-, 3.1.3.5 | SMU109_RS02230 | -
NADH peroxidase | Hydrogen peroxide + H+ + NADH → 2 H2O + NAD+ | cytosol | - | SMU109_RS06840 or SMU109_RS06840 | -